One subsystem of Caulo (uditakankananonononono/mega27-02-virtual-cell), a genome-scale metabolic model of an organism or community that the file does not name: 13 reactions and 7 genes.
The model file names no subsystems; reactions are grouped by the subsystem or pathway that their identifiers have in BiGG, VMH, KEGG or MetaCyc, so a group may be only a fragment of its pathway.

1. Dihydroxy acid dehydratase  2 3 dihydroxy 3 methylpentanoate
   (R)-2,3-Dihydroxy-3-methylpentanoate → R 2 Oxo 3 methylpentanoate + H2O  (cytosol)
   MetaNetX MNXR97360

2. Isoleucine dehydrogenase, EC 1.4.1.20, 1.4.1.9
   H2O + L-Isoleucine + Nicotinamide adenine dinucleotide ⇌ R 2 Oxo 3 methylpentanoate + H+ + Nicotinamide adenine dinucleotide - reduced + Ammonium  (cytosol)
   Genes: CCNA_02164
   MetaNetX MNXR100816

3. 3 hydroxyisobutyryl CoA hydrolase, EC 3.1.2.4
   H2O + S 3 Hydroxyisobutyryl CoA C25H38N7O18P3S → 3-Hydroxy-2-methylpropanoate + Coenzyme A + 2 H+  (cytosol)
   MetaNetX MNXR137943

4. 3 hydroxyisobutyrate dehydrogenase
   3-Hydroxy-2-methylpropanoate + Nicotinamide adenine dinucleotide → 2-Methyl-3-oxopropanoate + H+ + Nicotinamide adenine dinucleotide - reduced  (cytosol)
   Genes: CCNA_01416 or CCNA_01645
   MetaNetX MNXR100632

5. Imidazole glycerol 3 phosphate synthase, EC 2.4.2.-, 4.1.3.-
   L-Glutamine + 5-[(5-phospho-1-deoxyribulos-1-ylamino)methylideneamino]-1-(5-phosphoribosyl)imidazole-4-carboxamide → 5-Amino-1-(5-Phospho-D-ribosyl)imidazole-4-carboxamide + D-erythro-1-(Imidazol-4-yl)glycerol 3-phosphate + L-Glutamate + H+  (cytosol)
   Genes: CCNA_03853
   Rhea 24793, 24794; KEGG R04558; MetaNetX MNXR100811

6. Histidinol phosphate transaminase, EC 2.6.1.9
   L-Glutamate + 3-(Imidazol-4-yl)-2-oxopropyl phosphate ⇌ 2-Oxoglutarate + L-Histidinol phosphate  (cytosol)
   Genes: CCNA_02306
   Rhea 23744, 23745; KEGG R03243; MetaNetX MNXR95852

7. Imidazolonepropionase, EC 3.5.2.7
   4-Imidazolone-5-propanoate + H2O → N-Formimidoyl-L-glutamate  (cytosol)
   Genes: CCNA_03225
   Rhea 23660, 23661; KEGG R02288; MetaNetX MNXR100896

8. L amino acid ligase  L glycine L glycine
   ATP + 2 Glycine → ADP + Glycylglycine + H+ + Phosphate  (cytosol)
   MetaNetX MNXR100956

9. 5 deoxyribos 5 ylhomocysteinase, EC 4.4.1.21
   H2O + S-Ribosyl-L-homocysteine → L-Homocysteine + D-Ribose  (cytosol)
   MetaNetX MNXR104027

10. Sulfinoalanine decarboxylase, EC 4.1.1.15, 4.1.1.29
   L-Cysteate + H+ → CO2 + Taurine  (cytosol)
   Rhea 25221, 25222; KEGG R01682; MetaNetX MNXR101032

11. O succinylhomoserine lyase  methanethiol, EC 4.2.99.9
   Methanethiol + O-Succinyl-L-homoserine → H+ + L-Methionine + Succinate  (cytosol)
   MetaNetX MNXR104383

12. L methionine S oxide reductase  H2O2
   Hydrogen peroxide + L-Methionine → H2O + L Methionine S oxide  (cytosol)
   Genes: CCNA_01091
   MetaNetX MNXR101479

13. L methionine S oxide reductase  trdrd, EC 1.8.4.13, 1.8.4.14
   L Methionine S oxide + Reduced thioredoxin → H2O + L-Methionine + Oxidized thioredoxin  (cytosol)
   Genes: CCNA_01091
   KEGG R02025; MetaNetX MNXR101484

Genes: CCNA_01416, CCNA_01645, CCNA_02306, CCNA_03853, CCNA_02164, CCNA_03225, CCNA_01091

Subsystem: Amino acids and related molecules